One subsystem of 449673.7 (emmamglass/ProbioticsAndWomensHealth), a genome-scale metabolic model of Bacteroides stercoris ATCC 43183: 6 reactions and 5 genes.
The model file names no subsystems; reactions are grouped by the subsystem or pathway that their identifiers have in BiGG, VMH, KEGG or MetaCyc, so a group may be only a fragment of its pathway.
Gene identifiers with a prefix, such as mpc:Mar181_3514, appear to be sequence matches in KEGG and can belong to other species.

1. scyllo-inositol:NADP+ oxidoreductase, EC 1.1.1.-, 1.1.1.371
   scyllo-Inositol + NADP ⇌ 2-Inosose + NADPH + H+  (cytosol)
   Genes: mpc:Mar181_3514

2. Scyllo-Inositol:Nad+ Oxidoreductase, EC 1.1.1.-, 1.1.1.370
   scyllo-Inositol + NAD ⇌ NADH + H+ + 2-Inosose  (cytosol)
   Genes: psac:PSM36_1243

3. D-Chiro-Inositol:Nad+ Oxidoreductase, EC 1.1.1.18, 1.1.1.369
   (+)-chiro-inositol + NAD ⇌ (2R,3R,4S,5S,6R)-2,3,4,5,6-pentahydroxycyclohexanone + NADH + H+  (cytosol)
   Genes: cdx:CDES_00995

4. Inositol-1,3,4,5-Tetrakisphosphate 3-Phosphatase, EC 3.1.3.62
   Inositol 1,3,4,5-tetrakisphosphate + H2O ⇌ Ins(1,4,5)P3 + Phosphate  (cytosol)
   Genes: fmo:C4N19_07540

5. 1D-myo-Inositol 1-phosphate phosphohydrolase, EC 3.1.3.25
   Inositol 1-phosphate + H2O → Phosphate + L-Inositol  (cytosol)
   Genes: bhan:CGC63_07745

6. 1D-myo-Inositol 4-phosphate phosphohydrolase, EC 3.1.3.25
   Inositol 4-phosphate + H2O → Phosphate + L-Inositol  (cytosol)
   Genes: bhan:CGC63_07745

Genes: mpc:Mar181_3514, psac:PSM36_1243, cdx:CDES_00995, fmo:C4N19_07540, bhan:CGC63_07745

Subsystem: Inositol phosphate metabolism